One subsystem of metaCycRxns (SysBioChalmers/RAVEN), a genome-scale metabolic model of an organism or community that the file does not name: 9 reactions.

reaction | equation | compartment | EC | gene rule | PMID
ATP:L-aspartate 4-phosphotransferase | ATP + L-Aspartate → ADP + 4-Phospho-L-aspartate | several | 2.7.2.4 | - | -
L-Aspartate-4-semialdehyde:NADP+ oxidoreductase (phosphorylating) | L-Aspartate4-semialdehyde + NADP + Phosphate ⇌ 4-Phospho-L-aspartate + NADPH + H+ | several | 1.2.1.11 | - | -
L-Aspartate-4-semialdehyde hydro-lyase (adding pyruvate and | L-Aspartate4-semialdehyde + Pyruvate → (2S,4S)-4-Hydroxy-2,3,4,5-tetrahydrodipicolinate + H+ + H2O | several | 4.3.3.7 | - | 20503968
RXN-14014 | (2S,4S)-4-Hydroxy-2,3,4,5-tetrahydrodipicolinate + NADH-P-OR-NOP + H+ → tetrahydrodipicolinate + NAD(P)+ + H2O | several | 1.17.1.8 | - | 4378965
Acetyl-CoA:L-2,3,4,5-tetrahydrodipicolinate N2-acetyltransferase | Acetyl-CoA + tetrahydrodipicolinate + H2O → CoA + L-2-Acetamido-6-oxopimelate | several | 2.3.1.89 | - | -
Acetyl-L,L-diaminopimelate aminotransferase | L-Glutamate + L-2-Acetamido-6-oxopimelate → 2-Oxoglutarate + N-acetyl-LL-2,6-diaminopimelate | several | - | - | -
N6-Acetyl-LL-2,6-diaminoheptanedioate amidohydrolase | N-acetyl-LL-2,6-diaminopimelate + H2O → Acetate + LL-2,6-Diaminopimelate | several | 3.5.1.47 | - | -
LL-2,6-Diaminoheptanedioate 2-epimerase | LL-2,6-Diaminopimelate ⇌ meso-2,6-Diaminopimelate | several | 5.1.1.7 | - | -
meso-2,6-Diaminoheptanedioate carboxy-lyase | meso-2,6-Diaminopimelate + H+ → CO2 + L-Lysine | several | 4.1.1.20 | - | -

Subsystem: L-lysine biosynthesis II